# Biosynthesis of secondary metabolites - Veillonella orientalis (part 1 of 2)
KEGG pathway vor01110
Organism: Veillonella orientalis (Prokaryotes > Bacteria > other Bacillota > Veillonella)
Projected from a reference pathway through KEGG orthologs, so not all of it need apply to this organism.
Class: Pathway map

Valine/isoleucine biosynthesis, pyruvate => valine / 2-oxobutanoate => isoleucine (module M00019, complete in this genome)
(1) Pyruvate <=> (S)-2-Acetolactate. (S)-2-Acetolactate + CO2 <=> 2 Pyruvate (R00226, EC 2.2.1.6). Catalysed by acetolactate synthase I/II/III large subunit: VEIS_04990, ilvB (VEIS_14180); acetolactate synthase I/III small subunit: VEIS_05000, VEIS_14170.
(2) (S)-2-Acetolactate <=> 3-Hydroxy-3-methyl-2-oxobutanoic acid (R05071, EC 1.1.1.86). Catalysed by ketol-acid reductoisomerase: ilvC (VEIS_14150).
(3) 3-Hydroxy-3-methyl-2-oxobutanoic acid <=> (R)-2,3-Dihydroxy-3-methylbutanoate. (R)-2,3-Dihydroxy-3-methylbutanoate + NADP+ <=> 3-Hydroxy-3-methyl-2-oxobutanoic acid + NADPH + H+ (R04440, EC 1.1.1.86). Catalysed by ketol-acid reductoisomerase: ilvC.
Alternative to steps 2-3: (S)-2-Acetolactate => (R)-2,3-Dihydroxy-3-methylbutanoate. (R)-2,3-Dihydroxy-3-methylbutanoate + NADP+ <=> (S)-2-Acetolactate + NADPH + H+ (R04439, EC 1.1.1.86). Catalysed by ketol-acid reductoisomerase: ilvC.
(4) (R)-2,3-Dihydroxy-3-methylbutanoate <=> 3-Methyl-2-oxobutanoic acid. (R)-2,3-Dihydroxy-3-methylbutanoate <=> 3-Methyl-2-oxobutanoic acid + H2O (R04441, EC 4.2.1.9). Catalysed by dihydroxy-acid dehydratase: ilvD (VEIS_14200).
(5) 3-Methyl-2-oxobutanoic acid <=> L-Valine. L-Valine + 2-Oxoglutarate <=> 3-Methyl-2-oxobutanoic acid + L-Glutamate (R01214, EC 2.6.1.42). Catalysed by branched-chain amino acid aminotransferase: ilvE (VEIS_10830).
(6) New starting compound: 2-Oxobutanoate <=> (S)-2-Aceto-2-hydroxybutanoate. Pyruvate + 2-Oxobutanoate <=> (S)-2-Aceto-2-hydroxybutanoate + CO2 (R08648, EC 2.2.1.6). Catalysed by acetolactate synthase I/II/III large subunit: VEIS_04990, ilvB; acetolactate synthase I/III small subunit: VEIS_05000, VEIS_14170.
(7) (S)-2-Aceto-2-hydroxybutanoate <=> (R)-3-Hydroxy-3-methyl-2-oxopentanoate (R05069, EC 1.1.1.86). Catalysed by ketol-acid reductoisomerase: ilvC.
(8) (R)-3-Hydroxy-3-methyl-2-oxopentanoate <=> (R)-2,3-Dihydroxy-3-methylpentanoate. (R)-2,3-Dihydroxy-3-methylpentanoate + NADP+ <=> (R)-3-Hydroxy-3-methyl-2-oxopentanoate + NADPH + H+ (R05068, EC 1.1.1.86). Catalysed by ketol-acid reductoisomerase: ilvC.
(9) (R)-2,3-Dihydroxy-3-methylpentanoate <=> (S)-3-Methyl-2-oxopentanoic acid. (R)-2,3-Dihydroxy-3-methylpentanoate <=> (S)-3-Methyl-2-oxopentanoic acid + H2O (R05070, EC 4.2.1.9). Catalysed by dihydroxy-acid dehydratase: ilvD.
(10) (S)-3-Methyl-2-oxopentanoic acid <=> L-Isoleucine. L-Isoleucine + 2-Oxoglutarate <=> (S)-3-Methyl-2-oxopentanoic acid + L-Glutamate (R02199, EC 2.6.1.42). Catalysed by branched-chain amino acid aminotransferase: ilvE.

Histidine biosynthesis, PRPP => histidine (module M00026, complete in this genome)
(1) 5-Phospho-alpha-D-ribose 1-diphosphate <=> 1-(5-Phospho-D-ribosyl)-ATP. 1-(5-Phospho-D-ribosyl)-ATP + Diphosphate <=> ATP + 5-Phospho-alpha-D-ribose 1-diphosphate (R01071, EC 2.4.2.17). Catalysed by ATP phosphoribosyltransferase: VEIS_01140.
(2) 1-(5-Phospho-D-ribosyl)-ATP <=> Phosphoribosyl-AMP. 1-(5-Phospho-D-ribosyl)-ATP + H2O <=> Phosphoribosyl-AMP + Diphosphate (R04035, EC 3.6.1.31). Catalysed by phosphoribosyl-ATP pyrophosphohydrolase: hisE (VEIS_01200).
(3) Phosphoribosyl-AMP <=> 5-(5-Phospho-D-ribosylaminoformimino)-1-(5-phosphoribosyl)-imidazole-4-carboxamide. Phosphoribosyl-AMP + H2O <=> 5-(5-Phospho-D-ribosylaminoformimino)-1-(5-phosphoribosyl)-imidazole-4-carboxamide (R04037, EC 3.5.4.19). Catalysed by phosphoribosyl-AMP cyclohydrolase: hisI (VEIS_01190).
(4) 5-(5-Phospho-D-ribosylaminoformimino)-1-(5-phosphoribosyl)-imidazole-4-carboxamide <=> N-(5'-Phospho-D-1'-ribulosylformimino)-5-amino-1-(5''-phospho-D-ribosyl)-4-imidazolecarboxamide (R04640, EC 5.3.1.16). Catalysed by phosphoribosylformimino-5-aminoimidazole carboxamide ribotide isomerase: hisA (VEIS_01170).
(5) N-(5'-Phospho-D-1'-ribulosylformimino)-5-amino-1-(5''-phospho-D-ribosyl)-4-imidazolecarboxamide <=> D-erythro-1-(Imidazol-4-yl)glycerol 3-phosphate. N-(5'-Phospho-D-1'-ribulosylformimino)-5-amino-1-(5''-phospho-D-ribosyl)-4-imidazolecarboxamide + L-Glutamine <=> D-erythro-1-(Imidazol-4-yl)glycerol 3-phosphate + 1-(5'-Phosphoribosyl)-5-amino-4-imidazolecarboxamide + L-Glutamate (R04558, EC 4.3.2.10). Catalysed by imidazole glycerol-phosphate synthase subunit HisF: hisF (VEIS_01180), VEIS_01230; imidazole glycerol-phosphate synthase subunit HisH: hisH (VEIS_01220).
(6) D-erythro-1-(Imidazol-4-yl)glycerol 3-phosphate <=> 3-(Imidazol-4-yl)-2-oxopropyl phosphate. D-erythro-1-(Imidazol-4-yl)glycerol 3-phosphate <=> 3-(Imidazol-4-yl)-2-oxopropyl phosphate + H2O (R03457, EC 4.2.1.19). Catalysed by imidazoleglycerol-phosphate dehydratase: hisB (VEIS_01160).
(7) 3-(Imidazol-4-yl)-2-oxopropyl phosphate <=> L-Histidinol phosphate. L-Histidinol phosphate + 2-Oxoglutarate <=> 3-(Imidazol-4-yl)-2-oxopropyl phosphate + L-Glutamate (R03243, EC 2.6.1.9). Catalysed by histidinol-phosphate aminotransferase: hisC (VEIS_01210).
(8) L-Histidinol phosphate <=> L-Histidinol. L-Histidinol phosphate + H2O <=> L-Histidinol + Orthophosphate (R03013, EC 3.1.3.15). Catalysed by histidinol-phosphatase (PHP family): hisK (VEIS_01110).
(9) L-Histidinol <=> L-Histidinal. L-Histidinol + NAD+ <=> L-Histidinal + NADH + H+ (R03012, EC 1.1.1.23). Catalysed by histidinol dehydrogenase: hisD (VEIS_01150).
(10) L-Histidinal <=> L-Histidine. L-Histidinal + H2O + NAD+ <=> L-Histidine + NADH + H+ (R01163, EC 1.1.1.23). Catalysed by histidinol dehydrogenase: hisD.

Menaquinone biosynthesis, chorismate (+ polyprenyl-PP) => menaquinol (module M00116, complete in this genome)
(1) Chorismate <=> Isochorismate (R01717, EC 5.4.4.2). Catalysed by menaquinone-specific isochorismate synthase: menF (VEIS_03540).
(2) Isochorismate <=> 2-Succinyl-5-enolpyruvyl-6-hydroxy-3-cyclohexene-1-carboxylate. Isochorismate + 2-Oxoglutarate <=> 2-Succinyl-5-enolpyruvyl-6-hydroxy-3-cyclohexene-1-carboxylate + CO2 (R08165, EC 2.2.1.9). Catalysed by 2-succinyl-5-enolpyruvyl-6-hydroxy-3-cyclohexene-1-carboxylate synthase: VEIS_03550.
(3) 2-Succinyl-5-enolpyruvyl-6-hydroxy-3-cyclohexene-1-carboxylate <=> (1R,6R)-6-Hydroxy-2-succinylcyclohexa-2,4-diene-1-carboxylate. 2-Succinyl-5-enolpyruvyl-6-hydroxy-3-cyclohexene-1-carboxylate <=> (1R,6R)-6-Hydroxy-2-succinylcyclohexa-2,4-diene-1-carboxylate + Pyruvate (R08166, EC 4.2.99.20). Catalysed by 2-succinyl-6-hydroxy-2,4-cyclohexadiene-1-carboxylate synthase: VEIS_03560.
(4) (1R,6R)-6-Hydroxy-2-succinylcyclohexa-2,4-diene-1-carboxylate <=> 2-Succinylbenzoate. 2-Succinylbenzoate + H2O <=> (1R,6R)-6-Hydroxy-2-succinylcyclohexa-2,4-diene-1-carboxylate (R04031, EC 4.2.1.113). Catalysed by o-succinylbenzoate synthase: yhdB (VEIS_03590).
(5) 2-Succinylbenzoate <=> 2-Succinylbenzoyl-CoA. ATP + 2-Succinylbenzoate + CoA <=> AMP + Diphosphate + 2-Succinylbenzoyl-CoA (R04030, EC 6.2.1.26). Catalysed by o-succinylbenzoate---CoA ligase: menE (VEIS_03580).
(6) 2-Succinylbenzoyl-CoA <=> 1,4-Dihydroxy-2-naphthoyl-CoA. 2-Succinylbenzoyl-CoA <=> 1,4-Dihydroxy-2-naphthoyl-CoA + H2O (R07263, EC 4.1.3.36). Catalysed by naphthoate synthase: menB (VEIS_03570).
(7) 1,4-Dihydroxy-2-naphthoyl-CoA <=> 1,4-Dihydroxy-2-naphthoate. 1,4-Dihydroxy-2-naphthoyl-CoA + H2O <=> 1,4-Dihydroxy-2-naphthoate + CoA (R07262, EC 3.1.2.28). Catalysed by 1,4-dihydroxy-2-naphthoyl-CoA hydrolase: VEIS_03600.
(8) 1,4-Dihydroxy-2-naphthoate + all-trans-Polyprenyl diphosphate <=> Demethylmenaquinol. all-trans-Polyprenyl diphosphate + 1,4-Dihydroxy-2-naphthoate <=> Demethylmenaquinol + Diphosphate + CO2 (R10757, EC 2.5.1.74). Catalysed by 1,4-dihydroxy-2-naphthoate polyprenyltransferase: menA (VEIS_04010).
(9) Demethylmenaquinol <=> Menaquinol. Demethylmenaquinol + S-Adenosyl-L-methionine <=> Menaquinol + S-Adenosyl-L-homocysteine (R09736, EC 2.1.1.163). Catalysed by demethylmenaquinone methyltransferase / 2-methoxy-6-polyprenyl-1,4-benzoquinol methylase: menG (VEIS_04510).

Lysine biosynthesis, DAP aminotransferase pathway, aspartate => lysine (module M00527, complete in this genome)
(1) L-Aspartate <=> 4-Phospho-L-aspartate. ATP + L-Aspartate <=> ADP + 4-Phospho-L-aspartate (R00480, EC 2.7.2.4). Catalysed by aspartate kinase: VEIS_08810.
(2) 4-Phospho-L-aspartate <=> L-Aspartate 4-semialdehyde. L-Aspartate 4-semialdehyde + Orthophosphate + NADP+ <=> 4-Phospho-L-aspartate + NADPH + H+ (R02291, EC 1.2.1.11). Catalysed by aspartate-semialdehyde dehydrogenase: VEIS_06780.
(3) L-Aspartate 4-semialdehyde <=> (2S,4S)-4-Hydroxy-2,3,4,5-tetrahydrodipicolinate. L-Aspartate 4-semialdehyde + Pyruvate <=> (2S,4S)-4-Hydroxy-2,3,4,5-tetrahydrodipicolinate + H2O (R10147, EC 4.3.3.7). Catalysed by 4-hydroxy-tetrahydrodipicolinate synthase: dapA (VEIS_06790).
(4) (2S,4S)-4-Hydroxy-2,3,4,5-tetrahydrodipicolinate <=> 2,3,4,5-Tetrahydrodipicolinate. 2,3,4,5-Tetrahydrodipicolinate + NAD+ + H2O <=> (2S,4S)-4-Hydroxy-2,3,4,5-tetrahydrodipicolinate + NADH + H+ (R04198, EC 1.17.1.8). Catalysed by 4-hydroxy-tetrahydrodipicolinate reductase: dapB (VEIS_06770). Alternatively: 2,3,4,5-Tetrahydrodipicolinate + NADP+ + H2O <=> (2S,4S)-4-Hydroxy-2,3,4,5-tetrahydrodipicolinate + NADPH + H+ (R04199, EC 1.17.1.8). Catalysed by 4-hydroxy-tetrahydrodipicolinate reductase: dapB.
(5) 2,3,4,5-Tetrahydrodipicolinate <=> LL-2,6-Diaminoheptanedioate. LL-2,6-Diaminoheptanedioate + 2-Oxoglutarate <=> 2,3,4,5-Tetrahydrodipicolinate + L-Glutamate + H2O (R07613, EC 2.6.1.83). Catalysed by LL-diaminopimelate aminotransferase: VEIS_03130.
(6) LL-2,6-Diaminoheptanedioate <=> meso-2,6-Diaminoheptanedioate (R02735, EC 5.1.1.7). Catalysed by diaminopimelate epimerase: dapF (VEIS_15590).
(7) meso-2,6-Diaminoheptanedioate <=> L-Lysine. meso-2,6-Diaminoheptanedioate <=> L-Lysine + CO2 (R00451, EC 4.1.1.20). Catalysed by diaminopimelate decarboxylase: lysA (VEIS_07800).

Tryptophan biosynthesis, chorismate => tryptophan (module M00023, complete in this genome)
(1) Chorismate <=> Anthranilate. Chorismate + Ammonia <=> Anthranilate + Pyruvate + H2O (R00985, EC 4.1.3.27). Catalysed by anthranilate synthase component I: trpE (VEIS_01500); anthranilate synthase component II: VEIS_01510. Alternatively: Chorismate + L-Glutamine <=> Anthranilate + Pyruvate + L-Glutamate (R00986, EC 4.1.3.27). Catalysed by anthranilate synthase component I: trpE; anthranilate synthase component II: VEIS_01510.
(2) Anthranilate <=> N-(5-Phospho-D-ribosyl)anthranilate. N-(5-Phospho-D-ribosyl)anthranilate + Diphosphate <=> Anthranilate + 5-Phospho-alpha-D-ribose 1-diphosphate (R01073, EC 2.4.2.18). Catalysed by anthranilate phosphoribosyltransferase: trpD (VEIS_01520).
(3) N-(5-Phospho-D-ribosyl)anthranilate <=> 1-(2-Carboxyphenylamino)-1-deoxy-D-ribulose 5-phosphate (R03509, EC 5.3.1.24). Catalysed by indole-3-glycerol phosphate synthase / phosphoribosylanthranilate isomerase: VEIS_01530.
(4) 1-(2-Carboxyphenylamino)-1-deoxy-D-ribulose 5-phosphate <=> Indoleglycerol phosphate. 1-(2-Carboxyphenylamino)-1-deoxy-D-ribulose 5-phosphate <=> Indoleglycerol phosphate + CO2 + H2O (R03508, EC 4.1.1.48). Catalysed by indole-3-glycerol phosphate synthase / phosphoribosylanthranilate isomerase: VEIS_01530.
(5) Indoleglycerol phosphate <=> L-Tryptophan. L-Serine + Indoleglycerol phosphate <=> L-Tryptophan + D-Glyceraldehyde 3-phosphate + H2O (R02722, EC 4.2.1.20). Catalysed by tryptophan synthase alpha chain: trpA (VEIS_01550); tryptophan synthase beta chain: trpB (VEIS_01540).

Threonine biosynthesis, aspartate => homoserine => threonine (module M00018, complete in this genome)
(1) L-Aspartate <=> 4-Phospho-L-aspartate. Reaction R00480 (VEIS_08810), as in step 1 of module M00527.
(2) 4-Phospho-L-aspartate <=> L-Aspartate 4-semialdehyde. Reaction R02291 (VEIS_06780), as in step 2 of module M00527.
(3) L-Aspartate 4-semialdehyde <=> L-Homoserine. L-Homoserine + NAD+ <=> L-Aspartate 4-semialdehyde + NADH + H+ (R01773, EC 1.1.1.3). Catalysed by homoserine dehydrogenase: VEIS_06480. Alternatively: L-Homoserine + NADP+ <=> L-Aspartate 4-semialdehyde + NADPH + H+ (R01775, EC 1.1.1.3). Catalysed by homoserine dehydrogenase: VEIS_06480.
(4) L-Homoserine <=> O-Phospho-L-homoserine. ATP + L-Homoserine <=> ADP + O-Phospho-L-homoserine (R01771, EC 2.7.1.39). Catalysed by homoserine kinase: VEIS_06490.
(5) O-Phospho-L-homoserine <=> L-Threonine. O-Phospho-L-homoserine + H2O <=> L-Threonine + Orthophosphate (R01466, EC 4.2.3.1). Catalysed by threonine synthase: thrC (VEIS_10410).

Leucine biosynthesis, 2-oxoisovalerate => 2-oxoisocaproate (module M00432, complete in this genome)
(1) 3-Methyl-2-oxobutanoic acid + Acetyl-CoA <=> alpha-Isopropylmalate. alpha-Isopropylmalate + CoA <=> Acetyl-CoA + 3-Methyl-2-oxobutanoic acid + H2O (R01213, EC 2.3.3.13). Catalysed by 2-isopropylmalate synthase: leuA (VEIS_00830).
(2) alpha-Isopropylmalate <=> (2R,3S)-3-Isopropylmalate. alpha-Isopropylmalate <=> 2-Isopropylmaleate + H2O (R03968, EC 4.2.1.33). Catalysed by 3-isopropylmalate/(R)-2-methylmalate dehydratase large subunit: leuC (VEIS_00840); 3-isopropylmalate/(R)-2-methylmalate dehydratase small subunit: VEIS_00850. Then: (2R,3S)-3-Isopropylmalate <=> 2-Isopropylmaleate + H2O (R04001, EC 4.2.1.33). Catalysed by 3-isopropylmalate/(R)-2-methylmalate dehydratase large subunit: leuC; 3-isopropylmalate/(R)-2-methylmalate dehydratase small subunit: VEIS_00850.
(3) (2R,3S)-3-Isopropylmalate => 4-Methyl-2-oxopentanoate. (2R,3S)-3-Isopropylmalate + NAD+ <=> (2S)-2-Isopropyl-3-oxosuccinate + NADH + H+ (R04426, EC 1.1.1.85). Catalysed by 3-isopropylmalate dehydrogenase: leuB (VEIS_00860). Then: 4-Methyl-2-oxopentanoate + CO2 <=> (2S)-2-Isopropyl-3-oxosuccinate (R01652). Non-enzymatic.

Cysteine biosynthesis, serine => cysteine (module M00021, complete in this genome)
(1) L-Serine <=> O-Acetyl-L-serine. L-Serine + Acetyl-CoA <=> O-Acetyl-L-serine + CoA (R00586, EC 2.3.1.30). Catalysed by serine O-acetyltransferase: VEIS_01330.
(2) O-Acetyl-L-serine + Hydrogen sulfide <=> L-Cysteine. O-Acetyl-L-serine + Hydrogen sulfide <=> L-Cysteine + Acetate (R00897, EC 2.5.1.47). Catalysed by cysteine synthase: cysK_1 (VEIS_01320), cysK_2 (VEIS_15660).

Heme biosynthesis, plants and bacteria, glutamate => heme (module M00121, partly present)
(1) L-Glutamate <=> L-Glutamyl-tRNA(Glu). tRNA(Glu) + L-Glutamate + ATP <=> L-Glutamyl-tRNA(Glu) + Diphosphate + AMP (R05578, EC 6.1.1.17). Catalysed by glutamyl-tRNA synthetase: gluQ (VEIS_08780).
(2) L-Glutamyl-tRNA(Glu) <=> (S)-4-Amino-5-oxopentanoate. L-Glutamyl-tRNA(Glu) + NADPH + H+ <=> (S)-4-Amino-5-oxopentanoate + tRNA(Glu) + NADP+ (R04109, EC 1.2.1.70). Catalysed by glutamyl-tRNA reductase: hemA (VEIS_14050).
(3) (S)-4-Amino-5-oxopentanoate <=> 5-Aminolevulinate. 5-Aminolevulinate <=> (S)-4-Amino-5-oxopentanoate (R02272, EC 5.4.3.8). Catalysed by glutamate-1-semialdehyde 2,1-aminomutase: hemL (VEIS_14010).
(4) 5-Aminolevulinate <=> Porphobilinogen. 2 5-Aminolevulinate <=> Porphobilinogen + 2 H2O (R00036, EC 4.2.1.24). Catalysed by porphobilinogen synthase: VEIS_14020.
(5) Porphobilinogen <=> Hydroxymethylbilane. 4 Porphobilinogen + H2O <=> Hydroxymethylbilane + 4 Ammonia (R00084, EC 2.5.1.61). Catalysed by hydroxymethylbilane synthase: hemC (VEIS_14040).
(6) Hydroxymethylbilane <=> Uroporphyrinogen III. Hydroxymethylbilane <=> Uroporphyrinogen III + H2O (R03165, EC 4.2.1.75). Catalysed by uroporphyrinogen III methyltransferase / synthase: hemD (VEIS_14030).
(7) Uroporphyrinogen III <=> Coproporphyrinogen III. Uroporphyrinogen III <=> Coproporphyrinogen III + 4 CO2 (R03197, EC 4.1.1.37). Catalysed by uroporphyrinogen decarboxylase: hemE (VEIS_02020).
(8) Coproporphyrinogen III <=> Protoporphyrinogen IX. Reaction R03220 or R06895. No gene is listed for this step.
(9) Protoporphyrinogen IX <=> Protoporphyrin. Protoporphyrinogen IX + 3 Oxygen <=> Protoporphyrin + 3 Hydrogen peroxide (R03222, EC 1.3.3.4). Catalysed by protoporphyrinogen/coproporphyrinogen III oxidase: VEIS_02040.
(10) Protoporphyrin <=> Heme. Protoporphyrin + Fe2+ <=> Heme + 2 H+ (R00310, EC 4.98.1.1). Catalysed by protoporphyrin/coproporphyrin ferrochelatase: hemH (VEIS_02030).

Riboflavin biosynthesis, plants and bacteria, GTP => riboflavin/FMN/FAD (module M00125, partly present)
(1) GTP <=> 2,5-Diamino-6-(5-phospho-D-ribosylamino)pyrimidin-4(3H)-one. GTP + 4 H2O <=> Formate + 2,5-Diamino-6-(5-phospho-D-ribosylamino)pyrimidin-4(3H)-one + 2 Orthophosphate (R00425, EC 3.5.4.25). Catalysed by 3,4-dihydroxy 2-butanone 4-phosphate synthase / GTP cyclohydrolase II: ribA (VEIS_07010).
(2) 2,5-Diamino-6-(5-phospho-D-ribosylamino)pyrimidin-4(3H)-one <=> 5-Amino-6-(5'-phosphoribosylamino)uracil. 2,5-Diamino-6-(5-phospho-D-ribosylamino)pyrimidin-4(3H)-one + H2O <=> 5-Amino-6-(5'-phosphoribosylamino)uracil + Ammonia (R03459, EC 3.5.4.26). Catalysed by diaminohydroxyphosphoribosylaminopyrimidine deaminase / 5-amino-6-(5-phosphoribosylamino)uracil reductase: ribD (VEIS_07030).
(3) 5-Amino-6-(5'-phosphoribosylamino)uracil <=> 5-Amino-6-(5'-phospho-D-ribitylamino)uracil. 5-Amino-6-(5'-phospho-D-ribitylamino)uracil + NADP+ <=> 5-Amino-6-(5'-phosphoribosylamino)uracil + NADPH + H+ (R03458, EC 1.1.1.193). Catalysed by diaminohydroxyphosphoribosylaminopyrimidine deaminase / 5-amino-6-(5-phosphoribosylamino)uracil reductase: ribD.
(4) 5-Amino-6-(5'-phospho-D-ribitylamino)uracil <=> 5-Amino-6-(1-D-ribitylamino)uracil. Reaction R07280. No gene is listed for this step.
(5) New starting compound: D-Ribulose 5-phosphate <=> L-3,4-Dihydroxybutan-2-one 4-phosphate. D-Ribulose 5-phosphate <=> L-3,4-Dihydroxybutan-2-one 4-phosphate + Formate (R07281, EC 4.1.99.12). Catalysed by 3,4-dihydroxy 2-butanone 4-phosphate synthase / GTP cyclohydrolase II: ribA.
(6) 5-Amino-6-(1-D-ribitylamino)uracil + L-3,4-Dihydroxybutan-2-one 4-phosphate <=> 6,7-Dimethyl-8-(D-ribityl)lumazine. 5-Amino-6-(1-D-ribitylamino)uracil + L-3,4-Dihydroxybutan-2-one 4-phosphate <=> 6,7-Dimethyl-8-(D-ribityl)lumazine + 2 H2O + Orthophosphate (R04457, EC 2.5.1.78). Catalysed by 6,7-dimethyl-8-ribityllumazine synthase: ribH (VEIS_07000).
(7) 6,7-Dimethyl-8-(D-ribityl)lumazine <=> Riboflavin. 2 6,7-Dimethyl-8-(D-ribityl)lumazine <=> Riboflavin + 5-Amino-6-(1-D-ribitylamino)uracil (R00066, EC 2.5.1.9). Catalysed by riboflavin synthase: ribC_2 (VEIS_07020).
(8) Riboflavin <=> FMN. ATP + Riboflavin <=> ADP + FMN (R00549, EC 2.7.1.26). Catalysed by riboflavin kinase / FMN adenylyltransferase: ribC_1 (VEIS_05390).
(9) FMN <=> FAD. ATP + FMN <=> Diphosphate + FAD (R00161, EC 2.7.7.2). Catalysed by riboflavin kinase / FMN adenylyltransferase: ribC_1.

C5 isoprenoid biosynthesis, non-mevalonate pathway (module M00096, partly present)
(1) D-Glyceraldehyde 3-phosphate + Pyruvate <=> 1-Deoxy-D-xylulose 5-phosphate. Pyruvate + D-Glyceraldehyde 3-phosphate <=> 1-Deoxy-D-xylulose 5-phosphate + CO2 (R05636, EC 2.2.1.7). Catalysed by 1-deoxy-D-xylulose-5-phosphate synthase: dxs (VEIS_03210).
(2) 1-Deoxy-D-xylulose 5-phosphate <=> 2-C-Methyl-D-erythritol 4-phosphate. 2-C-Methyl-D-erythritol 4-phosphate + NADP+ <=> 1-Deoxy-D-xylulose 5-phosphate + NADPH + H+ (R05688, EC 1.1.1.267). Catalysed by 1-deoxy-D-xylulose-5-phosphate reductoisomerase: dxr1 (VEIS_06120).
(3) 2-C-Methyl-D-erythritol 4-phosphate <=> 4-(Cytidine 5'-diphospho)-2-C-methyl-D-erythritol. 2-C-Methyl-D-erythritol 4-phosphate + CTP <=> 4-(Cytidine 5'-diphospho)-2-C-methyl-D-erythritol + Diphosphate (R05633, EC 2.7.7.60). Catalysed by 2-C-methyl-D-erythritol 4-phosphate cytidylyltransferase: ispD_1 (VEIS_00350), ispD_2 (VEIS_11480); 2-C-methyl-D-erythritol 4-phosphate cytidylyltransferase / 2-C-methyl-D-erythritol 2,4-cyclodiphosphate synthase: ispDF (VEIS_07660).
(4) 4-(Cytidine 5'-diphospho)-2-C-methyl-D-erythritol <=> 2-Phospho-4-(cytidine 5'-diphospho)-2-C-methyl-D-erythritol. 4-(Cytidine 5'-diphospho)-2-C-methyl-D-erythritol + ATP <=> 2-Phospho-4-(cytidine 5'-diphospho)-2-C-methyl-D-erythritol + ADP (R05634, EC 2.7.1.148). Catalysed by 4-diphosphocytidyl-2-C-methyl-D-erythritol kinase: ispE (VEIS_15310).
(5) 2-Phospho-4-(cytidine 5'-diphospho)-2-C-methyl-D-erythritol <=> 2-C-Methyl-D-erythritol 2,4-cyclodiphosphate. 2-Phospho-4-(cytidine 5'-diphospho)-2-C-methyl-D-erythritol <=> 2-C-Methyl-D-erythritol 2,4-cyclodiphosphate + CMP (R05637, EC 4.6.1.12). Catalysed by 2-C-methyl-D-erythritol 4-phosphate cytidylyltransferase / 2-C-methyl-D-erythritol 2,4-cyclodiphosphate synthase: ispDF.
(6) 2-C-Methyl-D-erythritol 2,4-cyclodiphosphate <=> 1-Hydroxy-2-methyl-2-butenyl 4-diphosphate. 2-C-Methyl-D-erythritol 2,4-cyclodiphosphate + 2 Reduced ferredoxin <=> 1-Hydroxy-2-methyl-2-butenyl 4-diphosphate + H2O + 2 Oxidized ferredoxin (R08689, EC 1.17.7.1). Catalysed by (E)-4-hydroxy-3-methylbut-2-enyl-diphosphate synthase: ispG (VEIS_06140). Alternatively: 1-Hydroxy-2-methyl-2-butenyl 4-diphosphate + H2O + Oxidized flavodoxin <=> 2-C-Methyl-D-erythritol 2,4-cyclodiphosphate + Reduced flavodoxin (R10859, EC 1.17.7.3). Catalysed by (E)-4-hydroxy-3-methylbut-2-enyl-diphosphate synthase: ispG.
(7) 1-Hydroxy-2-methyl-2-butenyl 4-diphosphate <=> Isopentenyl diphosphate. Reaction R05884. No gene is listed for this step.
(8) Isopentenyl diphosphate <=> Dimethylallyl diphosphate. Reaction R01123. No gene is listed for this step.

Siroheme biosynthesis, glutamyl-tRNA => siroheme (module M00846, partly present)
(1) L-Glutamyl-tRNA(Glu) <=> (S)-4-Amino-5-oxopentanoate. Reaction R04109 (hemA), as in step 2 of module M00121.
(2) (S)-4-Amino-5-oxopentanoate <=> 5-Aminolevulinate. Reaction R02272 (hemL), as in step 3 of module M00121.
(3) 5-Aminolevulinate <=> Porphobilinogen. Reaction R00036 (VEIS_14020), as in step 4 of module M00121.
(4) Porphobilinogen <=> Hydroxymethylbilane. Reaction R00084 (hemC), as in step 5 of module M00121.
(5) Hydroxymethylbilane <=> Uroporphyrinogen III. Reaction R03165 (hemD), as in step 6 of module M00121.
(6) Uroporphyrinogen III <=> Precorrin 2. 2 S-Adenosyl-L-methionine + Uroporphyrinogen III <=> 2 S-Adenosyl-L-homocysteine + Precorrin 2 (R03194, EC 2.1.1.107). Catalysed by uroporphyrinogen III methyltransferase / synthase: hemD.
(7) Precorrin 2 <=> Sirohydrochlorin. Precorrin 2 + NAD+ <=> Sirohydrochlorin + NADH + H+ (R03947, EC 1.3.1.76). Catalysed by precorrin-2 dehydrogenase: VEIS_14060.
(8) Sirohydrochlorin <=> Siroheme. Reaction R02864. No gene is listed for this step.

Shikimate pathway, phosphoenolpyruvate + erythrose-4P => chorismate (module M00022, partly present)
(1) Phosphoenolpyruvate + D-Erythrose 4-phosphate <=> 2-Dehydro-3-deoxy-D-arabino-heptonate 7-phosphate. Phosphoenolpyruvate + D-Erythrose 4-phosphate + H2O <=> 2-Dehydro-3-deoxy-D-arabino-heptonate 7-phosphate + Orthophosphate (R01826, EC 2.5.1.54). Catalysed by 3-deoxy-7-phosphoheptulonate synthase: VEIS_16240.
(2) 2-Dehydro-3-deoxy-D-arabino-heptonate 7-phosphate <=> 3-Dehydroquinate. 2-Dehydro-3-deoxy-D-arabino-heptonate 7-phosphate <=> 3-Dehydroquinate + Orthophosphate (R03083, EC 4.2.3.4). Catalysed by 3-dehydroquinate synthase: aroB (VEIS_16250).
(3) 3-Dehydroquinate <=> 3-Dehydroshikimate. 3-Dehydroquinate <=> 3-Dehydroshikimate + H2O (R03084, EC 4.2.1.10). Catalysed by 3-dehydroquinate dehydratase I: aroD (VEIS_16330).
(4) 3-Dehydroshikimate <=> Shikimate. Reaction R02413. No gene is listed for this step.
(5) Shikimate <=> Shikimate 3-phosphate. ATP + Shikimate <=> ADP + Shikimate 3-phosphate (R02412, EC 2.7.1.71). Catalysed by shikimate kinase: VEIS_05400, VEIS_08260.
(6) Shikimate 3-phosphate <=> 5-O-(1-Carboxyvinyl)-3-phosphoshikimate. Phosphoenolpyruvate + Shikimate 3-phosphate <=> Orthophosphate + 5-O-(1-Carboxyvinyl)-3-phosphoshikimate (R03460, EC 2.5.1.19). Catalysed by 3-phosphoshikimate 1-carboxyvinyltransferase: aroA (VEIS_16260).
(7) 5-O-(1-Carboxyvinyl)-3-phosphoshikimate <=> Chorismate. 5-O-(1-Carboxyvinyl)-3-phosphoshikimate <=> Chorismate + Orthophosphate (R01714, EC 4.2.3.5). Catalysed by chorismate synthase: aroC (VEIS_16270).

Ornithine-ammonia cycle (module M00978, partly present)
(1) Ammonia <=> L-Glutamine. ATP + L-Glutamate + Ammonia <=> ADP + Orthophosphate + L-Glutamine (R00253, EC 6.3.1.2). Catalysed by glutamine synthetase: glnA (VEIS_06380).
(2) L-Glutamine <=> Carbamoyl phosphate. 2 ATP + L-Glutamine + HCO3- + H2O <=> 2 ADP + Orthophosphate + L-Glutamate + Carbamoyl phosphate (R00575, EC 6.3.5.5). Catalysed by carbamoyl-phosphate synthase large subunit: carB (VEIS_12580); carbamoyl-phosphate synthase small subunit: carA (VEIS_12590).
(3) Carbamoyl phosphate <=> L-Citrulline. Carbamoyl phosphate + L-Ornithine <=> Orthophosphate + L-Citrulline (R01398, EC 2.1.3.3). Catalysed by ornithine carbamoyltransferase: arcB (VEIS_05050).
(4) L-Citrulline <=> N-(L-Arginino)succinate. ATP + L-Citrulline + L-Aspartate <=> AMP + Diphosphate + N-(L-Arginino)succinate (R01954, EC 6.3.4.5). Catalysed by argininosuccinate synthase: argG (VEIS_15530).
(5) N-(L-Arginino)succinate <=> L-Arginine. N-(L-Arginino)succinate <=> Fumarate + L-Arginine (R01086, EC 4.3.2.1). Catalysed by argininosuccinate lyase: argH (VEIS_15520).
(6) L-Arginine <=> CO2 + Ammonia. Reaction R13308. No gene is listed for this step.

Phenylalanine biosynthesis, chorismate => phenylpyruvate => phenylalanine (module M00024, partly present)
(1) Chorismate <=> Prephenate (R01715, EC 5.4.99.5). Catalysed by chorismate mutase: VEIS_06460; chorismate mutase / prephenate dehydratase: pheA (VEIS_16280).
(2) Prephenate <=> Phenylpyruvate. Prephenate <=> Phenylpyruvate + H2O + CO2 (R01373, EC 4.2.1.51). Catalysed by chorismate mutase / prephenate dehydratase: pheA.
(3) Phenylpyruvate <=> L-Phenylalanine. L-Phenylalanine + 2-Oxoglutarate <=> Phenylpyruvate + L-Glutamate (R00694, EC 2.6.1.1, 2.6.1.9). Catalysed by aspartate aminotransferase: VEIS_00570; histidinol-phosphate aminotransferase: hisC.

C10-C20 isoprenoid biosynthesis, bacteria (module M00364, partly present)
(1) Dimethylallyl diphosphate + Isopentenyl diphosphate <=> Geranyl diphosphate. Dimethylallyl diphosphate + Isopentenyl diphosphate <=> Diphosphate + Geranyl diphosphate (R01658, EC 2.5.1.1). Catalysed by geranylgeranyl diphosphate synthase, type II: VEIS_06700.
